# Cardiolipin Biosynthesis CL(i-12:0/i-17:0/i-20:0/25:0) (SMP0456357)

Organism: Homo sapiens
Category: Metabolite Pathway / Metabolic

## Reactions among these elements
1. Dihydroxyacetone phosphate + NADH => Glycerol 3-phosphate + NAD; enzyme: Glycerol-3-phosphate dehydrogenase [NAD(+)], cytoplasmic (GPD1)
2. Isododecanoyl-CoA + Glycerol 3-phosphate => Coenzyme A + LysoPA(i-12:0/0:0); enzyme: Glycerol-3-phosphate acyltransferase (GPAM)
3. LysoPA(i-12:0/0:0) + Isoheptadecanoyl-CoA => PA(i-12:0/i-17:0) + Coenzyme A; enzyme: 1-Acyl-sn-glycerol-3-phosphate acyltransferase epsilon (AGPAT5)
4. Cytidine triphosphate + PA(i-12:0/i-17:0) => Pyrophosphate + CDP-DG(i-12:0/i-17:0); enzyme: Phosphatidate cytidylyltransferase 2 (CDS2)
5. CDP-DG(i-12:0/i-17:0) + Glycerol 3-phosphate => PGP(i-12:0/i-17:0) + Cytidine monophosphate; enzyme: CDP-diacylglycerol--glycerol-3-phosphate 3-phosphatidyltransferase, mitochondrial (PGS1)

## Proteins
Glycerol-3-phosphate dehydrogenase [NAD(+)], cytoplasmic (GPD1, P21695); 1-Acyl-sn-glycerol-3-phosphate acyltransferase epsilon (AGPAT5, Q9NUQ2); Phosphatidate cytidylyltransferase 2 (CDS2, O95674); CDP-diacylglycerol--glycerol-3-phosphate 3-phosphatidyltransferase, mitochondrial (PGS1, Q32NB8); Phosphatidylglycerophosphatase and protein-tyrosine phosphatase 1 (PTPMT1, Q8WUK0); Cardiolipin synthase (CRLS1, Q9UJA2); Glycerol-3-phosphate acyltransferase

## Genes in the diagram
GPAM

## Metabolites
CDP-DG(i-12:0/i-17:0); Coenzyme A; Cytidine monophosphate; Cytidine triphosphate; Dihydroxyacetone phosphate; Glycerol 3-phosphate; Hydrogen Ion; Isododecanoyl-CoA; Isoheptadecanoyl-CoA; LysoPA(i-12:0/0:0); NAD; NADH; PA(i-12:0/i-17:0); PG(16:0/16:0); PGP(i-12:0/i-17:0); Phosphate; Pyrophosphate; Water

## Description
Cardiolipin (CL) is an important component of the inner mitochondrial membrane where it constitutes about 20% of the total lipid composition. It is essential for the optimal function of numerous enzymes that are involved in mitochondrial energy metabolism (Wikipedia). Cardiolipin biosynthesis occurs mainly in the mitochondria, but there also exists an alternative synthesis route for CDP-diacylglycerol that takes place in the endoplasmic reticulum. This second route may supplement this pathway. All membrane-localized enzymes are coloured dark green in the image. First, dihydroxyacetone phosphate (or glycerone phosphate) from glycolysis is used by the cytosolic enzyme glycerol-3-phosphate dehydrogenase [NAD(+)] to synthesize sn-glycerol 3-phosphate. Second, the mitochondrial outer membrane enzyme glycerol-3-phosphate acyltransferase esterifies an acyl-group to the sn-1 position of sn-glycerol 3-phosphate to form 1-acyl-sn-glycerol 3-phosphate (lysophosphatidic acid or LPA). Third, the enzyme 1-acyl-sn-glycerol-3-phosphate acyltransferase converts LPA into phosphatidic acid (PA or 1,2-diacyl-sn-glycerol 3-phosphate) by esterifying an acyl-group to the sn-2 position of the glycerol backbone. PA is then transferred to the inner mitochondrial membrane to continue cardiolipin synthesis. Fourth, magnesium-dependent phosphatidate cytidylyltransferase catalyzes the conversion of PA into CDP-diacylglycerol. Fifth, CDP-diacylglycerol--glycerol-3-phosphate 3-phosphatidyltransferase synthesizes phosphatidylglycerophosphate (PGP). Sixth, phosphatidylglycerophosphatase and protein-tyrosine phosphatase dephosphorylates PGP to form phosphatidylglycerol (PG). Last, cardiolipin synthase catalyzes the synthesis of cardiolipin by transferring a phosphatidyl group from a second CDP-diacylglycerol to PG. It requires a divalent metal cation cofactor.

## References
PMID 16678169, PMID 21173190, PMID 22409430, PMID 18238778, PMID 24549054, PMID 7772607, PMID 14702039, PMID 17974005